Cardiolipin Biosynthesis CL(22:5(7Z,10Z,13Z,16Z,19Z)/16:0/20:4(5Z,8Z,11Z,14Z)/20:4(5Z,8Z,11Z,14Z)) (SMP0683631)

Organism: Rattus norvegicus
Category: Metabolite Pathway / Metabolic

Description:
Cardiolipin (CL) is an important component of the inner mitochondrial membrane where it constitutes about 20% of the total lipid composition. It is essential for the optimal function of numerous enzymes that are involved in mitochondrial energy metabolism (Wikipedia). Cardiolipin biosynthesis occurs mainly in the mitochondria, but there also exists an alternative synthesis route for CDP-diacylglycerol that takes place in the endoplasmic reticulum. This second route may supplement this pathway. All membrane-localized enzymes are coloured dark green in the image. First, dihydroxyacetone phosphate (or glycerone phosphate) from glycolysis is used by the cytosolic enzyme glycerol-3-phosphate dehydrogenase [NAD(+)] to synthesize sn-glycerol 3-phosphate. Second, the mitochondrial outer membrane enzyme glycerol-3-phosphate acyltransferase esterifies an acyl-group to the sn-1 position of sn-glycerol 3-phosphate to form 1-acyl-sn-glycerol 3-phosphate (lysophosphatidic acid or LPA). Third, the enzyme 1-acyl-sn-glycerol-3-phosphate acyltransferase converts LPA into phosphatidic acid (PA or 1,2-diacyl-sn-glycerol 3-phosphate) by esterifying an acyl-group to the sn-2 position of the glycerol backbone. PA is then transferred to the inner mitochondrial membrane to continue cardiolipin synthesis. Fourth, magnesium-dependent phosphatidate cytidylyltransferase catalyzes the conversion of PA into CDP-diacylglycerol. Fifth, CDP-diacylglycerol--glycerol-3-phosphate 3-phosphatidyltransferase synthesizes phosphatidylglycerophosphate (PGP). Sixth, phosphatidylglycerophosphatase and protein-tyrosine phosphatase dephosphorylates PGP to form phosphatidylglycerol (PG). Last, cardiolipin synthase catalyzes the synthesis of cardiolipin by transferring a phosphatidyl group from a second CDP-diacylglycerol to PG. It requires a divalent metal cation cofactor.

References:
PMID 15057822, PMID 22673903, PMID 15489334, PMID 15632090